AGORA 1.03 Bifidobacterium animalis lactis Bi-07: Terpenoid backbone biosynthesis
Organism: Bifidobacterium animalis lactis Bi-07
13 reactions and 7 genes.

1. 1-deoxy-D-xylulose 5-phosphate synthase (DXPS), EC 2.2.1.7
   Glyceraldehyde 3-phosphate + proton + pyruvate -> carbon dioxide + 1-deoxy-D-xylulose 5-phosphate  (cytosol)
   Genes: 742729.5.peg.602

2. 1-deoxy-D-xylulose reductoisomerase, reversible (DXPRIr)
   1-deoxy-D-xylulose 5-phosphate + proton + Nicotinamide adenine dinucleotide phosphate - reduced <-> 2-C-methyl-D-erythritol 4-phosphate + Nicotinamide adenine dinucleotide phosphate  (cytosol)
   Genes: 742729.5.peg.1259

3. 2-C-methyl-D-erythritol 4-phosphate cytidylyltransferase (MEPCT), EC 2.7.7.60
   2-C-methyl-D-erythritol 4-phosphate + CTP + proton -> 4-(cytidine 5-diphospho)-2-C-methyl-D-erythritol + Diphosphate  (cytosol)
   Genes: 742729.5.peg.345

4. 4-(cytidine 5-diphospho)-2-C-methyl-D-erythritol kinase (CDPMEK), EC 2.7.1.148
   4-(cytidine 5-diphospho)-2-C-methyl-D-erythritol + ATP -> 2-phospho-4-(cytidine 5-diphospho)-2-C-methyl-D-erythritol + ADP + proton  (cytosol)
   Genes: 742729.5.peg.1611

5. 2-C-methyl-D-erythritol 2,4-cyclodiphosphate synthase (MECDPS), EC 4.6.1.12
   2-phospho-4-(cytidine 5-diphospho)-2-C-methyl-D-erythritol -> 2-C-methyl-D-erythritol 2,4-cyclodiphosphate + CMP  (cytosol)
   Genes: 742729.5.peg.998

6. 2C-methyl-D-erythritol 2,4 cyclodiphosphate dehydratase (MECDPDH2)
   2-C-methyl-D-erythritol 2,4-cyclodiphosphate + Nicotinamide adenine dinucleotide - reduced -> 1-hydroxy-2-methyl-2-(E)-butenyl 4-diphosphate + Water + Nicotinamide adenine dinucleotide  (cytosol)
   Genes: 742729.5.peg.1258

7. 1-hydroxy-2-methyl-2-(E)-butenyl 4-diphosphate reductase (dmpp) (DMPPS), EC 1.17.1.2
   1-hydroxy-2-methyl-2-(E)-butenyl 4-diphosphate + proton + Nicotinamide adenine dinucleotide - reduced -> Dimethylallyl diphosphate + Water + Nicotinamide adenine dinucleotide  (cytosol)
   Genes: 742729.5.peg.1169

8. 4-hydroxy-3-methylbut-2-enyl diphosphate reductase (NADP), reversible (DMPPS2r)
   1-hydroxy-2-methyl-2-(E)-butenyl 4-diphosphate + proton + Nicotinamide adenine dinucleotide phosphate - reduced <-> Dimethylallyl diphosphate + Water + Nicotinamide adenine dinucleotide phosphate  (cytosol)
   Genes: 742729.5.peg.1169

9. 1-hydroxy-2-methyl-2-(E)-butenyl 4-diphosphate reductase (ipdp) (IPDPS), EC 1.17.1.2
   1-hydroxy-2-methyl-2-(E)-butenyl 4-diphosphate + proton + Nicotinamide adenine dinucleotide - reduced -> Water + Isopentenyl diphosphate + Nicotinamide adenine dinucleotide  (cytosol)
   Genes: 742729.5.peg.1169

10. all-trans-Heptaprenyltransferase (HETT)
   all-trans-Heptaprenyl diphosphate + Isopentenyl diphosphate -> all-trans-Octaprenyl diphosphate + Diphosphate  (cytosol)

11. trans-hexaprenyltranstransferase (HEXTT), EC 2.5.1.-
   all-trans-Hexaprenyl diphosphate + Isopentenyl diphosphate -> all-trans-Heptaprenyl diphosphate + Diphosphate  (cytosol)

12. Hexaprenyl-pyrophosphate-synthase (IPFPHS)
   Farnesyl diphosphate + 3 Isopentenyl diphosphate -> all-trans-Hexaprenyl diphosphate + 3 Diphosphate  (cytosol)

13. isopentenyl-diphosphateNAD(P)+ oxidoreductase (IPDPS2)
   1-hydroxy-2-methyl-2-(E)-butenyl 4-diphosphate + proton + Nicotinamide adenine dinucleotide phosphate - reduced -> Water + Isopentenyl diphosphate + Nicotinamide adenine dinucleotide phosphate  (cytosol)
   Genes: 742729.5.peg.1169